Cardiolipin Biosynthesis CL(22:6(4Z,7Z,10Z,13Z,16Z,19Z)/16:0/20:5(5Z,8Z,11Z,14Z,17Z)/16:0) (SMP0234326)

Organism: Homo sapiens
Category: Metabolite Pathway / Metabolic

Reactions among these elements
1. Cytidine triphosphate + PA(22:6(4Z,7Z,10Z,13Z,16Z,19Z)/16:0) => Pyrophosphate + CDP-DG(22:6(4Z,7Z,10Z,13Z,16Z,19Z)/16:0); enzyme: Phosphatidate cytidylyltransferase 2 (CDS2)
2. Dihydroxyacetone phosphate + NADH => Glycerol 3-phosphate + NAD; enzyme: Glycerol-3-phosphate dehydrogenase [NAD(+)], cytoplasmic (GPD1)
3. CDP-DG(22:6(4Z,7Z,10Z,13Z,16Z,19Z)/16:0) + Glycerol 3-phosphate => PGP(22:6(4Z,7Z,10Z,13Z,16Z,19Z)/16:0) + Cytidine monophosphate; enzyme: CDP-diacylglycerol--glycerol-3-phosphate 3-phosphatidyltransferase, mitochondrial (PGS1)
4. Docosahexaenoyl-CoA + Glycerol 3-phosphate => Coenzyme A + LysoPA(22:6(4Z,7Z,10Z,13Z,16Z,19Z)/0:0); enzyme: Glycerol-3-phosphate acyltransferase (GPAM)

Proteins
Glycerol-3-phosphate dehydrogenase [NAD(+)], cytoplasmic (GPD1, P21695); 1-Acyl-sn-glycerol-3-phosphate acyltransferase epsilon (AGPAT5, Q9NUQ2); Phosphatidate cytidylyltransferase 2 (CDS2, O95674); CDP-diacylglycerol--glycerol-3-phosphate 3-phosphatidyltransferase, mitochondrial (PGS1, Q32NB8); Phosphatidylglycerophosphatase and protein-tyrosine phosphatase 1 (PTPMT1, Q8WUK0); Cardiolipin synthase (CRLS1, Q9UJA2); Glycerol-3-phosphate acyltransferase

Genes in the diagram
GPAM

Metabolites
CDP-DG(22:6(4Z,7Z,10Z,13Z,16Z,19Z)/16:0); Coenzyme A; Cytidine monophosphate; Cytidine triphosphate; Dihydroxyacetone phosphate; Docosahexaenoyl-CoA; Glycerol 3-phosphate; Hydrogen Ion; LysoPA(22:6(4Z,7Z,10Z,13Z,16Z,19Z)/0:0); NAD; NADH; PA(22:6(4Z,7Z,10Z,13Z,16Z,19Z)/16:0); PG(16:0/16:0); PGP(22:6(4Z,7Z,10Z,13Z,16Z,19Z)/16:0); Phosphate; Pyrophosphate; Water

Description
Cardiolipin (CL) is an important component of the inner mitochondrial membrane where it constitutes about 20% of the total lipid composition. It is essential for the optimal function of numerous enzymes that are involved in mitochondrial energy metabolism (Wikipedia). Cardiolipin biosynthesis occurs mainly in the mitochondria, but there also exists an alternative synthesis route for CDP-diacylglycerol that takes place in the endoplasmic reticulum. This second route may supplement this pathway. All membrane-localized enzymes are coloured dark green in the image. First, dihydroxyacetone phosphate (or glycerone phosphate) from glycolysis is used by the cytosolic enzyme glycerol-3-phosphate dehydrogenase [NAD(+)] to synthesize sn-glycerol 3-phosphate. Second, the mitochondrial outer membrane enzyme glycerol-3-phosphate acyltransferase esterifies an acyl-group to the sn-1 position of sn-glycerol 3-phosphate to form 1-acyl-sn-glycerol 3-phosphate (lysophosphatidic acid or LPA). Third, the enzyme 1-acyl-sn-glycerol-3-phosphate acyltransferase converts LPA into phosphatidic acid (PA or 1,2-diacyl-sn-glycerol 3-phosphate) by esterifying an acyl-group to the sn-2 position of the glycerol backbone. PA is then transferred to the inner mitochondrial membrane to continue cardiolipin synthesis. Fourth, magnesium-dependent phosphatidate cytidylyltransferase catalyzes the conversion of PA into CDP-diacylglycerol. Fifth, CDP-diacylglycerol--glycerol-3-phosphate 3-phosphatidyltransferase synthesizes phosphatidylglycerophosphate (PGP). Sixth, phosphatidylglycerophosphatase and protein-tyrosine phosphatase dephosphorylates PGP to form phosphatidylglycerol (PG). Last, cardiolipin synthase catalyzes the synthesis of cardiolipin by transferring a phosphatidyl group from a second CDP-diacylglycerol to PG. It requires a divalent metal cation cofactor.

References
PMID 16678169, PMID 21173190, PMID 22409430, PMID 18238778, PMID 24549054, PMID 7772607, PMID 14702039, PMID 17974005